One subsystem of Lactobacillus rhamnosus strain 699_LRHA (Tjmoutinho/Lactobacillus), a genome-scale metabolic model of Lacticaseibacillus rhamnosus: 4 reactions and 2 genes.
The model file names no subsystems; reactions are grouped by the subsystem or pathway that their identifiers have in BiGG, VMH, KEGG or MetaCyc, so a group may be only a fragment of its pathway.

1. rxn04779, EC 3.5.4.-
   H2O + H+ + Cyromazine <=> NH3 + N-Cyclopropylammeline  (cytosol)
   Genes: 47715__SBML_DOTmSBML_DOT__peg_._631

2. rxn04780, EC 3.5.4.-
   H2O + H+ + N-Cyclopropylammeline <=> NH3 + N-Cyclopropylammelide  (cytosol)
   Genes: 47715__SBML_DOTmSBML_DOT__peg_._631

3. rxn04781, EC 3.5.4.-
   H2O + H+ + N-Cyclopropylammelide <=> Cyanuric acid + Cyclopropylamine  (cytosol)
   Genes: 47715__SBML_DOTmSBML_DOT__peg_._631

4. biuret amidohydrolase, EC 3.5.1.84
   H2O + Biuret <=> NH3 + Allophanate  (cytosol)
   Genes: 47715__SBML_DOTmSBML_DOT__peg_._320

Subsystem: Atrazine degradation